KBase model GCF_000270245.1: Glycine, serine and threonine metabolism
Organism: Microlunatus phosphovorus NM-1
30 reactions and 48 genes.
The model file names no subsystems; reactions are grouped by the subsystem or pathway that their identifiers have in BiGG, VMH, KEGG or MetaCyc, so a group may be only a fragment of its pathway.

- ATP + L-Aspartate <=> ADP + 4-Phospho-L-aspartate in the cytosol. ATP:L-aspartate 4-phosphotransferase (EC 2.7.2.4), encoded by MLP_RS24220.
- NADPH + H+ + 4-Phospho-L-aspartate => NADP + Phosphate + L-Aspartate4-semialdehyde in the cytosol. L-Aspartate-4-semialdehyde:NADP+ oxidoreductase (phosphorylating) (EC 1.2.1.11), encoded by MLP_RS23215.
- NAD + L-Homoserine <=> NADH + H+ + L-Aspartate4-semialdehyde in the cytosol. L-Homoserine:NAD+ oxidoreductase (EC 1.1.1.3), encoded by MLP_RS14660.
- NADP + L-Homoserine <=> NADPH + H+ + L-Aspartate4-semialdehyde in the cytosol. L-Homoserine:NADP+ oxidoreductase (EC 1.1.1.3), encoded by MLP_RS14660.
- ATP + Glycerate <=> ADP + H+ + 3-Phosphoglycerate in the cytosol. ATP:(R)-glycerate 3-phosphotransferase (EC 2.7.1.31), encoded by MLP_RS09900.
- NAD + 3-Phosphoglycerate <=> NADH + H+ + 3-Phosphonooxypyruvate in the cytosol. 3-Phospho-D-glycerate:NAD+ 2-oxidoreductase (EC 1.1.1.95), encoded by MLP_RS10455 and MLP_RS01680 and MLP_RS08695 and MLP_RS14960 and MLP_RS14390 and MLP_RS25480.
- 2-Oxoglutarate + phosphoserine <=> L-Glutamate + 3-Phosphonooxypyruvate in the cytosol. 3-Phosphoserine:2-oxoglutarate aminotransferase (EC 2.6.1.52), encoded by MLP_RS22295.
- H2O + O2 + Sarcosine => H2O2 + Glycine + Formaldehyde in the cytosol. Sarcosine:oxygen oxidoreductase (demethylating) (EC 1.5.3.1), encoded by MLP_RS11725 and MLP_RS10045 and MLP_RS10055.
- H2O + Glycine + 5-10-Methylenetetrahydrofolate <=> L-Serine + Tetrahydrofolate in the cytosol. 5,10-Methylenetetrahydrofolate:glycine hydroxymethyltransferase (EC 2.1.2.1), encoded by MLP_RS22805 and MLP_RS07725 and MLP_RS10040.
- L-Serine => NH3 + Pyruvate in the cytosol. L-serine ammonia-lyase (EC 4.2.1.13, 4.3.1.17, 4.3.1.19), encoded by MLP_RS10065.
- Pyruvate + L-Serine <=> L-Alanine + Hydroxypyruvate in the cytosol. L-Serine:pyruvate aminotransferase (EC 2.6.1.51), encoded by MLP_RS10655.
- NADP + Glycerate <=> NADPH + H+ + Hydroxypyruvate in the cytosol. D-Glycerate:NADP+ 2-oxidoreductase (EC 1.1.1.79, 1.1.1.81), encoded by MLP_RS06730.
- NAD + Glycerate <=> NADH + H+ + Hydroxypyruvate in the cytosol. D-Glycerate:NAD+ 2-oxidoreductase (EC 1.1.1.26, 1.1.1.29, 1.1.1.81), encoded by MLP_RS06730.
- L-Serine + Indoleglycerol phosphate => H2O + L-Tryptophan + Glyceraldehyde3-phosphate in the cytosol. L-serine hydro-lyase [adding 1-C-(indol-3-yl)glycerol 3-phosphate; L-tryptophan and glyceraldehyde-3-phosphate-forming] (EC 4.2.1.20), encoded by MLP_RS14155 and MLP_RS14150.
- Tetrahydrofolate + S-Aminomethyldihydrolipoylprotein => NH3 + 5-10-Methylenetetrahydrofolate + Dihydrolipolprotein in the cytosol. S-aminomethyldihydrolipoylprotein:(6S)-tetrahydrofolate aminomethyltransferase (ammonia-forming) (EC 2.1.2.10), encoded by MLP_RS11545 and MLP_RS20370.
- NAD + Dihydrolipolprotein <=> NADH + H+ + Lipoylprotein in the cytosol. dihydrolipoylprotein:NAD+ oxidoreductase (EC 1.8.1.4), encoded by (MLP_RS06475 and MLP_RS12305) or (MLP_RS11575 and MLP_RS11545) or MLP_RS11545.
- Glycine + H+ + Lipoylprotein => CO2 + S-Aminomethyldihydrolipoylprotein in the cytosol. glycine:lipoylprotein oxidoreductase (decarboxylating and acceptor-aminomethylating) (EC 1.4.4.2), encoded by MLP_RS11575.
- H2O + O2 + Glycine => NH3 + H2O2 + Glyoxalate in the cytosol. glycine:oxygen oxidoreductase (deaminating) (EC 1.4.3.19, 1.4.3.2, 1.4.3.3), encoded by MLP_RS20075.
- L-Threonine <=> Glycine + Acetaldehyde in the cytosol. L-threonine acetaldehyde-lyase (glycine-forming) (EC 4.1.2.5), encoded by MLP_RS20110.
- Acetyl-CoA + Glycine <=> CoA + L-2-Amino-acetoacetate in the cytosol. Acetyl-CoA:glycine C-acetyltransferase (EC 2.3.1.29), encoded by MLP_RS24910.
- NAD + L-Threonine <=> NADH + H+ + L-2-Amino-acetoacetate in the cytosol. L-Threonine:NAD+ oxidoreductase (EC 1.1.1.103), encoded by MLP_RS24915.
- H2O + O2 + Aminoacetone => NH3 + H2O2 + 2-Oxopropanal in the cytosol. Aminoacetone:oxygen oxidoreductase(deaminating)(flavin-containing) (EC 1.4.3.21, 1.4.3.4), encoded by MLP_RS16945.
- ATP + L-Homoserine <=> ADP + H+ + O-Phospho-L-homoserine in the cytosol. ATP:L-homoserine O-phosphotransferase (EC 2.7.1.39), encoded by MLP_RS14650 and MLP_RS19350 and MLP_RS16690 and MLP_RS02840.
- H2O + O-Phospho-L-homoserine => Phosphate + L-Threonine in the cytosol. O-phospho-L-homoserine phosphate-lyase (adding water;L-threonine-forming) (EC 4.2.3.1, 4.2.99.2), encoded by MLP_RS14655 and MLP_RS22675.
- L-Threonine => NH3 + 2-Oxobutyrate in the cytosol. L-threonine ammonia-lyase (2-oxobutanoate-forming) (EC 4.3.1.19), encoded by MLP_RS01130.
- H2O + phosphoserine => Phosphate + L-Serine in the cytosol. O-phospho-L-serine phosphohydrolase (EC 3.1.3.3), encoded by MLP_RS23170 and MLP_RS13765 and MLP_RS15380.
- H2O + Cystathionine => NH3 + L-Cysteine + 2-Oxobutyrate in the cytosol. L-cystathionine cysteine-lyase (deaminating; 2-oxobutanoate-forming) (EC 4.4.1.1), encoded by MLP_RS21325.
- NAD + Choline <=> NADH + H+ + Betaine aldehyde in the cytosol. choline dehydrogenase (EC 1.1.1.1), encoded by MLP_RS19695 and MLP_RS09300 and MLP_RS10005 and MLP_RS09670.
- H2O + NAD + Betaine aldehyde => NADH + 2 H+ + BET in the cytosol. p-cumic alcohol:NAD+ oxidoreductase (EC 1.2.1.8), encoded by MLP_RS10010.
- H2O + NADP + Betaine aldehyde => NADPH + 2 H+ + BET in the cytosol. p-Cumic alcohol:NADP+ oxidoreductase (EC 1.2.1.8), encoded by MLP_RS10010.

Genes: MLP_RS10010, MLP_RS10065, MLP_RS06475, MLP_RS12305, MLP_RS11575, MLP_RS11545, MLP_RS24220, MLP_RS09900, MLP_RS22805, MLP_RS07725, MLP_RS10040, MLP_RS20075, MLP_RS11725, MLP_RS10045, MLP_RS10055, MLP_RS16945, MLP_RS14660, MLP_RS23215, MLP_RS01130, MLP_RS06730, MLP_RS10655, MLP_RS14650, MLP_RS19350, MLP_RS16690, MLP_RS02840, MLP_RS23170, MLP_RS13765, MLP_RS15380, MLP_RS14655, MLP_RS22675, MLP_RS10455, MLP_RS01680, MLP_RS08695, MLP_RS14960, MLP_RS14390, MLP_RS25480, MLP_RS20370, MLP_RS24915, MLP_RS21325, MLP_RS20110, MLP_RS19695, MLP_RS09300, MLP_RS10005, MLP_RS09670, MLP_RS14155, MLP_RS14150, MLP_RS24910, MLP_RS22295